Pathway: Nitrogen cycle - Coraliomargarita algicola
KEGG pathway calg01310
Organism: Coraliomargarita algicola (Prokaryotes > Bacteria > Verrucomicrobiota > Coraliomargarita)
Projected from a reference pathway through KEGG orthologs, so not all of it need apply to this organism.
Only part of this genome's gene assignments is listed here.
Class: Pathway map

This map is essentially the same as map00910 Nitrogen metabolism, but an emphasis here is how chemical compounds are transformed as a biogeochemical cycle and how different microorganisms are involved in specific transformation processes represented by KEGG module M numbers. They include: nitrogen fixation of converting atmospheric nitrogen to ammonia by diazotrophs, such as Rhizobium and Klebsiella, nitrification or oxidation of ammonia to nitrite and nitrate by denitrifying bacteria, such as Nitrosospira, denitrification or reduction of nitrate ultimately to molecular nitrogen by denitrifying bacteria, such as Pseudomonas, dissimilatory nitrate reduction from nitrate to ammonia by many bacteria including Enterobacteria, and annamox or anaerobic ammonium oxidation for conversion of nitrite and ammonium ion directly to molecular nitrogen by certain Planctomycetota. In the nitrogen cycle, eukaryotes are involved only in the energy-consuming assimilatory nitrate reduction. More details of organism groups responsible for each transformation step can be viewed from Taxonomy mapping.

## Reactions
* Nitrogen => Ammonia. 16 ATP + Nitrogen + 8 Reduced ferredoxin + 8 H+ + 16 H2O <=> 16 Orthophosphate + 16 ADP + 8 Oxidized ferredoxin + 2 Ammonia + Hydrogen (R05185, EC 1.18.6.1). Catalysed by nitrogenase molybdenum-iron protein alpha chain: SH580_07720; nitrogenase iron protein NifH: nifH (SH580_07715).
* Nitrite => Ammonia. Ammonia + 2 H2O + 6 Ferricytochrome c <=> Nitrite + 6 Ferrocytochrome c + 6 H+ (R05712, EC 1.7.2.2). Catalysed by nitrite reductase (cytochrome c-552): SH580_07035; cytochrome c nitrite reductase small subunit: nrfH (SH580_07030).
